Biosynthesis of amino acids - Borrelia coriaceae
KEGG pathway bcoi01230
Organism: Borrelia coriaceae (Prokaryotes > Bacteria > Spirochaetota > Borrelia)
Derived from the reference map by orthology, which does not show that the pathway is active here.
Only part of this genome's gene assignments is listed here.
Class: Pathway map

## Glycolysis, core module involving three-carbon compounds (module M00002, complete in this genome)
1) Glycerone phosphate <=> D-Glyceraldehyde 3-phosphate. D-Glyceraldehyde 3-phosphate <=> Glycerone phosphate (R01015, EC 5.3.1.1). Catalysed by triosephosphate isomerase (TIM): bcCo53_000054.
2) D-Glyceraldehyde 3-phosphate <=> 3-Phospho-D-glyceroyl phosphate. D-Glyceraldehyde 3-phosphate + Orthophosphate + NAD+ <=> 3-Phospho-D-glyceroyl phosphate + NADH + H+ (R01061, EC 1.2.1.12). Catalysed by glyceraldehyde 3-phosphate dehydrogenase (phosphorylating): gap (bcCo53_000056).
3) 3-Phospho-D-glyceroyl phosphate <=> 3-Phospho-D-glycerate. ATP + 3-Phospho-D-glycerate <=> ADP + 3-Phospho-D-glyceroyl phosphate (R01512, EC 2.7.2.3). Catalysed by phosphoglycerate kinase: bcCo53_000055.
4) 3-Phospho-D-glycerate <=> 2-Phospho-D-glycerate. 2-Phospho-D-glycerate <=> 3-Phospho-D-glycerate (R01518, EC 5.4.2.11). Catalysed by 2,3-bisphosphoglycerate-dependent phosphoglycerate mutase: gpmA (bcCo53_000658).
5) 2-Phospho-D-glycerate <=> Phosphoenolpyruvate. 2-Phospho-D-glycerate <=> Phosphoenolpyruvate + H2O (R00658, EC 4.2.1.11). Catalysed by enolase 1/2/3: eno (bcCo53_000332).
6) Phosphoenolpyruvate => Pyruvate. ATP + Pyruvate <=> ADP + Phosphoenolpyruvate (R00200, EC 2.7.1.40). Catalysed by pyruvate kinase: pyk (bcCo53_000343).

## Formaldehyde assimilation, ribulose monophosphate pathway (module M00345, partly present)
1) D-Ribulose 5-phosphate + Formaldehyde <=> D-arabino-Hex-3-ulose 6-phosphate. Reaction R05338.
2) D-arabino-Hex-3-ulose 6-phosphate <=> D-Fructose 6-phosphate. Reaction R05339.
3) D-Fructose 6-phosphate <=> D-Fructose 1,6-bisphosphate. ATP + D-Fructose 6-phosphate <=> ADP + D-Fructose 1,6-bisphosphate (R00756, EC 2.7.1.11). Catalysed by 6-phosphofructokinase 1: bcCo53_000730.
4) D-Fructose 1,6-bisphosphate <=> D-Glyceraldehyde 3-phosphate. D-Fructose 1,6-bisphosphate <=> Glycerone phosphate + D-Glyceraldehyde 3-phosphate (R01068, EC 4.1.2.13). Catalysed by fructose-bisphosphate aldolase, class II: fbaA (bcCo53_000439).

## Further reactions
- L-Methionine => S-Adenosyl-L-methionine. Orthophosphate + Diphosphate + S-Adenosyl-L-methionine <=> ATP + L-Methionine + H2O (R00177, EC 2.5.1.6). Catalysed by S-adenosylmethionine synthetase: metK (bcCo53_000367).
- S-Adenosyl-L-homocysteine => S-Ribosyl-L-homocysteine. S-Adenosyl-L-homocysteine + H2O <=> S-Ribosyl-L-homocysteine + Adenine (R00194, EC 3.2.2.9). Catalysed by adenosylhomocysteine nucleosidase: bcCo53_000366, bcCo53_001569.
- Carbamoyl phosphate + L-Ornithine => L-Citrulline. Carbamoyl phosphate + L-Ornithine <=> Orthophosphate + L-Citrulline (R01398, EC 2.1.3.3). Catalysed by ornithine carbamoyltransferase: argF (bcCo53_000851).
- D-Ribulose 5-phosphate <=> D-Ribose 5-phosphate. D-Ribose 5-phosphate <=> D-Ribulose 5-phosphate (R01056, EC 5.3.1.6). Catalysed by ribose 5-phosphate isomerase A: rpiA (bcCo53_000657).
- D-Ribose 5-phosphate => 5-Phospho-alpha-D-ribose 1-diphosphate. ATP + D-Ribose 5-phosphate <=> AMP + 5-Phospho-alpha-D-ribose 1-diphosphate (R01049, EC 2.7.6.1). Catalysed by ribose-phosphate pyrophosphokinase: bcCo53_000543.
- Glycine <=> L-Serine. 5,10-Methylenetetrahydrofolate + Glycine + H2O <=> Tetrahydrofolate + L-Serine (R00945, EC 2.1.2.1). Catalysed by glycine hydroxymethyltransferase: bcCo53_000597.

## Modules complete in this genome
- Glycolysis, core module involving three-carbon compounds (M00002)
- PRPP biosynthesis, ribose-5P => PRPP (M00005)
